Valine, leucine and isoleucine biosynthesis in an organism or community that the file does not name
Subsystem of AAA044D11 (joshamilton/Hamilton_acI_2017), a genome-scale metabolic model of an organism or community that the file does not name. It holds 8 reactions and 7 genes.
The model file names no subsystems; reactions are grouped by the subsystem or pathway that their identifiers have in BiGG, VMH, KEGG or MetaCyc, so a group may be only a fragment of its pathway.

- 3-Methyl-2-oxobutanoate => 2-Isopropylmalate in the cytosol. 3-Carboxy-3-hydroxy-4-methylpentanoate 3-methyl-2-oxobutanoate-lyase (EC 2.3.3.13, 4.1.3.12), encoded by AAA044D11_CDS_2088.
- 2-Isopropylmalate <=> 2-Isopropylmaleate in the cytosol. 2-Isopropylmalate hydro-lyase (EC 4.2.1.33), encoded by AAA044D11_CDS_1976 or AAA044D11_CDS_1977.
- 3-Isopropylmalate <=> 2-Isopropylmaleate in the cytosol. 3-Isopropylmalate hydro-lyase (EC 4.2.1.33), encoded by AAA044D11_CDS_1977 and AAA044D11_CDS_1976.
- 2,3-Dihydroxy-3-methylvalerate => 3MOP in the cytosol. 2 3 Dihydroxy 3 methylpentanoate hydro lyase (EC 4.2.1.9), encoded by AAA044D11_CDS_2232 or AAA044D11_CDS_2159.
- 3-Isopropylmalate <=> 2-isopropyl-3-oxosuccinate in the cytosol. 3-Isopropylmalate:NAD+ oxidoreductase (EC 1.1.1.85), encoded by AAA044D11_CDS_2227.
- 2,3-Dihydroxy-3-methylvalerate <=> (R)-3-Hydroxy-3-methyl-2-oxopentanoate in the cytosol. 2 3 Dihydroxy 3 methylpentanoate NADP oxidoreductase (EC 1.1.1.86), encoded by AAA044D11_CDS_2229.
- 2-Aceto-2-hydroxybutanoate <=> (R)-3-Hydroxy-3-methyl-2-oxopentanoate in the cytosol. (S)-2-Aceto-2-hydroxybutanoate:NADP+ oxidoreductase (isomerizing) (EC 1.1.1.86, 5.4.99.3), encoded by AAA044D11_CDS_2229.
- 2,3-Dihydroxy-isovalerate <=> 2-Oxo-3-hydroxyisovalerate in the cytosol. 2 3 Dihydroxy 3 methylbutanoate NADP oxidoreductase (EC 1.1.1.86), encoded by AAA044D11_CDS_2229.